One subsystem of 2702.437 (emmamglass/bacterialvaginosis_interactions), a genome-scale metabolic model of Gardnerella vaginalis: 9 reactions and 7 genes.
The model file names no subsystems; reactions are grouped by the subsystem or pathway that their identifiers have in BiGG, VMH, KEGG or MetaCyc, so a group may be only a fragment of its pathway.
Identifiers like gvg:HMPREF0421_21152 are KEGG genes, often of other species, which seem to stand in for this genome's matching genes.

1. Atp:(R)-5-Diphosphomevalonate Carboxy-Lyase (Adding Atp; Isopentenyl-Diphosphate-Forming), EC 4.1.1.33
   5-diphosphomevalonate + ATP => Isopentenyldiphosphate + ADP + Phosphate + CO2  (cytosol)
   Genes: gvg:HMPREF0421_21152

2. (2E,6E)-farnesyl diphosphate synthase, EC 2.5.1.10
   Isopentenyldiphosphate + Geranyldiphosphate => Farnesyldiphosphate + PPi + H+  (cytosol)
   Genes: gvg:HMPREF0421_20604

3. Trans,Trans-Farnesyl-Diphosphate:Isopentenyl-Diphosphate Farnesyltranstransferase, EC 2.5.1.29
   Isopentenyldiphosphate + Farnesyldiphosphate => Geranylgeranyl diphosphate + PPi + H+  (cytosol)
   Genes: gvg:HMPREF0421_20604

4. (2E,6E)-farnesyl diphosphate synthetase, EC 2.5.1.1
   DMAPP + Isopentenyldiphosphate => PPi + H+ + Geranyldiphosphate  (cytosol)
   Genes: gvg:HMPREF0421_20604

5. Isopentenylpyrophosphate Isomerase, EC 5.3.3.2
   Isopentenyldiphosphate <=> DMAPP  (cytosol)
   Genes: gvh:HMPREF9231_0386 or gvg:HMPREF0421_21151

6. Di-Trans,Poly-Cis-Decaprenyl-Diphosphate:Isopentenyl-Diphosphate, EC 2.5.1.31
   trans,trans,cis-Geranylgeranyl diphosphate + 7 Isopentenyldiphosphate => 7 PPi + 7 H+ + Bactoprenyl diphosphate  (cytosol)
   Genes: gvg:HMPREF0421_20508

7. Hydroxymethylglutaryl-Coa Reductase, EC 1.1.1.88
   Mevalonic acid + 2 NAD + CoA <=> HMG-CoA + 2 NADH + 2 H+  (cytosol)
   Genes: gvg:HMPREF0421_21108

8. (E)-4-hydroxy-3-methylbut-2-en-1-yl diphosphate reductase, EC 1.17.1.2
   1-Hydroxy-2-methyl-2-butenyl 4-diphosphate + NADH + H+ => H2O + NAD + DMAPP  (cytosol)
   Genes: tfr:BR63_04245

9. (E)-4-hydroxy-3-methylbut-2-en-1-yl diphosphate reductase, EC 1.17.1.2
   NADPH + H+ + 1-Hydroxy-2-methyl-2-butenyl 4-diphosphate => H2O + NADP + Isopentenyldiphosphate  (cytosol)
   Genes: tfr:BR63_04245

Subsystem: Terpenoid backbone biosynthesis